Lactobacillus plantarum strain CIF17A5 (Tjmoutinho/Lactobacillus): Glycerophospholipid metabolism
Organism: Lactiplantibacillus plantarum
10 reactions and 11 genes.
The model file names no subsystems; reactions are grouped by the subsystem or pathway that their identifiers have in BiGG, VMH, KEGG or MetaCyc, so a group may be only a fragment of its pathway.

1. sn-Glycero-3-phosphocholine glycerophosphohydrolase (rxn00758_c), EC 3.1.4.2, 3.1.4.46
   H2O + Glycerophosphocholine -> H+ + Glycerol-3-phosphate + Choline  (cytosol)
   Genes: 1590_._343_._peg_._1285 or 1590_._343_._peg_._1471 or 1590_._343_._peg_._2821 or 1590_._343_._peg_._2998

2. sn-Glycerol-3-phosphate:oxygen 2-oxidoreductase (rxn00614_c), EC 1.1.3.21
   O2 + Glycerol-3-phosphate -> H2O2 + Glycerone-phosphate  (cytosol)
   Genes: 1590_._343_._peg_._1101

3. sn-Glycerol-3-phosphate:NADP+ 2-oxidoreductase (rxn00612_c), EC 1.1.1.94
   NADP + Glycerol-3-phosphate <-> NADPH + H+ + Glycerone-phosphate  (cytosol)
   Genes: 1590_._343_._peg_._1770 or 1590_._343_._peg_._1770

4. sn-Glycerol-3-phosphate:NAD+ 2-oxidoreductase (rxn00611_c), EC 1.1.1.8, 1.1.1.94
   NAD + Glycerol-3-phosphate <-> NADH + H+ + Glycerone-phosphate  (cytosol)
   Genes: 1590_._343_._peg_._1770 or 1590_._343_._peg_._1770

5. Acyl-CoA:glycerone-phosphate O-acyltransferase (rxn05919_c), EC 2.3.1.42
   Glycerone-phosphate + Acyl-CoA <-> CoA + Acylglycerone phosphate  (cytosol)
   Genes: 1590_._343_._peg_._2265

6. sn-Glycero-3-phosphoethanolamine glycerophosphohydrolase (rxn01073_c), EC 3.1.4.2, 3.1.4.46
   H2O + Glycerophosphoethanolamine <-> H+ + Glycerol-3-phosphate + Aminoethanol  (cytosol)
   Genes: 1590_._343_._peg_._1285 or 1590_._343_._peg_._1471 or 1590_._343_._peg_._2821 or 1590_._343_._peg_._2998

7. CTP:sn-glycerol-3-phosphate cytidylyltransferase (rxn00621_c), EC 2.7.7.39
   CTP + Glycerol-3-phosphate <-> PPi + CDPglycerol  (cytosol)
   Genes: 1590_._343_._peg_._1000

8. ethanolamine ammonia-lyase (acetaldehyde-forming) (rxn00539_c), EC 4.3.1.7
   Aminoethanol <-> NH3 + Acetaldehyde  (cytosol)
   Genes: 1590_._343_._peg_._2566

9. ATP:choline phosphotransferase (rxn00751_c), EC 2.7.1.32
   ATP + Choline <-> ADP + H+ + Phosphocholine  (cytosol)
   Genes: 1590_._343_._peg_._309

10. CTP:ethanolamine-phosphate cytidylyltransferase (rxn01479_c), EC 2.7.7.14
   CTP + Phosphoethanolamine <-> PPi + CDPethanolamine  (cytosol)
   Genes: 1590_._343_._peg_._1426

Genes: 1590_._343_._peg_._2566, 1590_._343_._peg_._1101, 1590_._343_._peg_._1770, 1590_._343_._peg_._1285, 1590_._343_._peg_._1471, 1590_._343_._peg_._2821, 1590_._343_._peg_._2998, 1590_._343_._peg_._1426, 1590_._343_._peg_._309, 1590_._343_._peg_._2265, 1590_._343_._peg_._1000